Valine, leucine and isoleucine degradation in Phocaeicola vulgatus
Subsystem of 821.0 (lanl/friendlyNets), a genome-scale metabolic model of Phocaeicola vulgatus. It holds 6 reactions and 6 genes.
The model file names no subsystems; reactions are grouped by the subsystem or pathway that their identifiers have in BiGG, VMH, KEGG or MetaCyc, so a group may be only a fragment of its pathway.

1. Propanoyl-CoA:carbon-dioxide ligase (ADP-forming) (rxn01355_c0), EC 6.4.1.3
   Propionyl-CoA + ATP + H2CO3 => D-methylmalonyl-CoA + ADP + Phosphate + H+  (cytosol)
   Genes: QQY39248.1 or QQY37131.1

2. Methylmalonyl-CoA epimerase (rxn01996_c0), EC 5.1.99.1
   L-methylmalonyl-CoA <=> D-methylmalonyl-CoA  (cytosol)
   Genes: QQY37702.1

3. L-Isoleucine:2-oxoglutarate aminotransferase (rxn01575_c0), EC 2.6.1.42
   L-Isoleucine + 2-Oxoglutarate <=> 3MOP + L-Glutamate  (cytosol)
   Genes: QQY39696.1

4. L-Valine:2-oxoglutarate aminotransferase (rxn00903_c0), EC 2.6.1.42, 2.6.1.6
   L-Valine + 2-Oxoglutarate <=> L-Glutamate + 3-Methyl-2-oxobutanoate  (cytosol)
   Genes: QQY39696.1

5. L-Leucine:2-oxoglutarate aminotransferase (rxn00806_c0), EC 2.6.1.42, 2.6.1.6, 2.6.1.67
   2-Oxoglutarate + L-Leucine <=> 4MOP + L-Glutamate  (cytosol)
   Genes: QQY39696.1

6. (R)-Methylmalonyl-CoA CoA-carbonylmutase (rxn00602_c0), EC 5.4.99.2
   L-methylmalonyl-CoA <=> Succinyl-CoA  (cytosol)
   Genes: QQY39656.1 or QQY39655.1